One subsystem of Gut microbiome atlas model msp_0027, a genome-scale metabolic model of Parabacteroides merdae (metagenomic species pangenome msp_0027): 4 reactions.
The model file names no subsystems; reactions are grouped by the subsystem or pathway that their identifiers have in BiGG, VMH, KEGG or MetaCyc, so a group may be only a fragment of its pathway.

reaction | equation | compartment | EC | gene rule | PMID
3'-Phospho-5'-adenylyl sulfate 3'(2')-phosphohydrolase | H2O + 3-phosphoadenylylsulfate => Phosphate + H+ + APS | cytosol | 3.1.3.7 | - | -
Sulfur:oxygen oxidoreductase | H2O + O2 + S => H+ + Sulfite | cytosol | 1.13.11.18 | - | -
hydrogen-sulfide:NADP+ oxidoreductase | 3 NADPH + 4 H+ + Sulfite => 3 H2O + 3 NADP + H2S | cytosol | 1.8.1.2, 1.8.2.2 | - | -
adenosine 3',5'-bisphosphate,sulfite:oxidized-thioredoxin oxidoreductase | 3-phosphoadenylylsulfate + trdrd => Adenosine 3-5-bisphosphate + Sulfite + trdox | cytosol | 1.8.4.8 | - | -

Subsystem: Sulfur metabolism